LF_bin_3_pep (JianfengLiu1/Biohydrogen_GEMs_iMeta): Tyrosine, Tryptophan, and Phenylalanine Metabolism
Organism: an organism or community that the file does not name
14 reactions and 13 genes.
The model file names no subsystems; reactions are grouped by the subsystem or pathway that their identifiers have in BiGG, VMH, KEGG or MetaCyc, so a group may be only a fragment of its pathway.

1. 3-deoxy-D-arabino-heptulosonate 7-phosphate synthetase, EC 2.5.1.54
   D-Erythrose 4-phosphate + H2O + Phosphoenolpyruvate -> 2-Dehydro-3-deoxy-D-arabino-heptonate 7-phosphate + Phosphate  (cytosol)
   Genes: LF_bin_3_GM001306 or LF_bin_3_GM001398

2. 3-dehydroquinate synthase, EC 4.2.3.4
   2-Dehydro-3-deoxy-D-arabino-heptonate 7-phosphate -> 3-Dehydroquinate + Phosphate  (cytosol)

3. 3-dehydroquinate dehydratase, irreversible, EC 4.2.1.10
   3-Dehydroquinate -> 3-Dehydroshikimate + H2O  (cytosol)
   Genes: LF_bin_3_GM000957 or LF_bin_3_GM001541

4. Shikimate dehydrogenase, EC 1.1.1.25, 1.1.1.282
   3-Dehydroshikimate + H+ + NADPH <-> NADP+ + Shikimate  (cytosol)
   Genes: LF_bin_3_GM000440

5. Shikimate kinase, EC 2.7.1.71
   ATP + Shikimate -> ADP + H+ + Shikimate 5-phosphate  (cytosol)
   Genes: LF_bin_3_GM001540

6. 3-phosphoshikimate 1-carboxyvinyltransferase, EC 2.5.1.19
   Phosphoenolpyruvate + Shikimate 5-phosphate <-> 5-O-(1-Carboxyvinyl)-3-phosphoshikimate + Phosphate  (cytosol)
   Genes: LF_bin_3_GM001509

7. Chorismate synthase, EC 4.2.3.5
   5-O-(1-Carboxyvinyl)-3-phosphoshikimate -> Chorismate + Phosphate  (cytosol)

8. Chorismate mutase, EC 5.4.99.5
   Chorismate -> Prephenate  (cytosol)
   Genes: LF_bin_3_GM001398 or LF_bin_3_GM001399

9. Prephenate dehydrogenase, EC 1.3.1.12
   NAD+ + Prephenate -> 3-(4-Hydroxyphenyl)pyruvate + CO2 + NADH  (cytosol)
   Genes: LF_bin_3_GM001307 or LF_bin_3_GM001509

10. Tyrosine transaminase, EC 2.6.1.1, 2.6.1.5, 2.6.1.57, 2.6.1.9
   2-Oxoglutarate + L-Tyrosine <-> 3-(4-Hydroxyphenyl)pyruvate + L-Glutamate  (cytosol)
   Genes: LF_bin_3_GM000857 or LF_bin_3_GM001494

11. Phenylalanine transaminase, EC 2.6.1.1, 2.6.1.5, 2.6.1.57, 2.6.1.9
   2-Oxoglutarate + L-Phenylalanine <-> L-Glutamate + Phenylpyruvate  (cytosol)
   Genes: LF_bin_3_GM000857 or LF_bin_3_GM001494

12. Prephenate dehydratase, EC 4.2.1.51, 4.2.1.91
   H+ + Prephenate -> CO2 + H2O + Phenylpyruvate  (cytosol)
   Genes: LF_bin_3_GM001399

13. Tryptophanase (L-tryptophan), EC 4.1.99.1
   H2O + L-Tryptophan <-> Indole + Ammonium + Pyruvate  (cytosol)
   Genes: LF_bin_3_GM001422

14. Tryptophan synthase (indole), EC 4.2.1.122, 4.2.1.20
   Indole + L-Serine -> H2O + L-Tryptophan  (cytosol)
   Genes: LF_bin_3_GM001393